Phenylalanine, tyrosine and tryptophan biosynthesis in [Clostridium] symbiosum
Subsystem of 1512.95 (emmamglass/ProbioticsAndWomensHealth), a genome-scale metabolic model of [Clostridium] symbiosum. It holds 19 reactions and 30 genes.
The model file names no subsystems; reactions are grouped by the subsystem or pathway that their identifiers have in BiGG, VMH, KEGG or MetaCyc, so a group may be only a fragment of its pathway.
Identifiers like ncb:C0V82_24565 are KEGG genes, often of other species, which seem to stand in for this genome's matching genes.

reaction | equation | compartment | EC | gene rule | PMID
L-Arogenate hydro-lyase (decarboxylating) | Pretyrosine + H+ → L-Phenylalanine + H2O + CO2 | cytosol | 4.2.1.51, 4.2.1.91 | ncb:C0V82_24565 or alq:C7Y71_000395 or apc:HIMB59_00000920 or lpil:LIP_3634 or vcc:FAZ90_06410 or cso:CLS_08220 | -
Dahpsyn-Rxn.N | D-Erythrose4-phosphate + H2O + Phosphoenolpyruvate → DAHP + Phosphate | cytosol | 2.5.1.54, 4.1.2.15 | cbol:CGC65_17495 or cso:CLS_04360 | -
3-Dehydroquinate-Synthase-Rxn.D | DAHP → 5-Dehydroquinate + Phosphate | cytosol | 4.2.3.4 | cso:CLS_26050 | -
3-DEHYDROQUINATE-DEHYDRATASE-RXN | 5-Dehydroquinate ⇌ H2O + 3-Dehydroshikimate | cytosol | 4.2.1.10 | bprs:CK3_18400 | -
Shikimate 5-Dehydrogenase | Shikimate + NADP ⇌ 3-Dehydroshikimate + NADPH + H+ | cytosol | 1.1.1.25, 1.1.1.282 | ain:Acin_0035 or cso:CLS_38340 or ptp:RCA23_c30470 | -
ATP:shikimate 3-phosphotransferase | ATP + Shikimate ⇌ ADP + H+ + 3-phosphoshikimate | cytosol | 2.7.1.71 | cso:CLS_00330 | -
3-Phosphoshikimate 1-Carboxyvinyltransferase | 3-phosphoshikimate + Phosphoenolpyruvate → Phosphate + 5-O--1-Carboxyvinyl-3-phosphoshikimate | cytosol | 2.5.1.19 | cbol:CGC65_17505 | -
Chorismate Synthase | 5-O--1-Carboxyvinyl-3-phosphoshikimate → Phosphate + Chorismate | cytosol | 4.2.3.5 | bprm:CL3_15470 | -
Chorismate Mutase | Chorismate → Prephenate | cytosol | 5.4.99.5 | cso:CLS_37250 or lpil:LIP_3634 or cso:CLS_08220 | -
Prephenate Dehydratase | H+ + Prephenate → Phenylpyruvate + H2O + CO2 | cytosol | 4.2.1.51, 4.2.1.91 | ncb:C0V82_24565 or alq:C7Y71_000395 or apc:HIMB59_00000920 or lpil:LIP_3634 or vcc:FAZ90_06410 or cso:CLS_08220 | -
L-arogenate:2-oxoglutarate aminotransferase | Oxaloacetate + Pretyrosine ⇌ L-Aspartate + Prephenate | cytosol | 2.6.1.57, 2.6.1.78 | mdv:C5Q96_00430 | -
Prephenate Dehydrogenase | NAD + Prephenate → NADH + CO2 + p-hydroxyphenylpyruvate | cytosol | 1.3.1.12 | cso:CLS_38680 | -
ANS | L-Glutamine + Chorismate → Anthranilate + Pyruvate + L-Glutamate + H+ | cytosol | 4.1.3.27 | bba:Bd0234 or sen:SACE_5354 or coo:CCU_19220 or rum:CK1_37660 | -
ANPRT | Anthranilate + PRPP → PPi + H+ + N-5-phosphoribosyl-anthranilate | cytosol | 2.4.2.18 | daa:AKL17_1428 or blab:EYS05_02160 | -
Pra Isomerase | N-5-phosphoribosyl-anthranilate ⇌ 1-(2-carboxyphenylamino)-1-deoxyribulose 5-phosphate | cytosol | 5.3.1.24 | rto:RTO_07720 | -
1-(2-Carboxyphenylamino)-1-deoxy-D-ribulose-5-phosphate | H+ + 1-(2-carboxyphenylamino)-1-deoxyribulose 5-phosphate → Indoleglycerol phosphate + H2O + CO2 | cytosol | 4.1.1.48 | rob:CK5_32650 | -
(1S,2R)-1-C-(Indol-3-Yl)Glycerol 3-Phosphate D-Glyceraldehyde-3-Phosphate-Lyase | Indoleglycerol phosphate ⇌ indol + Glyceraldehyde3-phosphate | cytosol | 4.1.2.8, 4.2.1.20 | rum:CK1_37610 or rum:CK1_37600 or cbol:CGC65_30345 | -
L-Serine hydro-lyase (adding indoleglycerol-phosphate) | L-Serine + indol → L-Tryptophan + H2O | cytosol | 4.2.1.122, 4.2.1.20 | rum:CK1_37610 or rum:CK1_37600 or cbol:CGC65_30345 | -
Chorismate Pyruvate-Lyase (Amino-Accepting; Anthranilate-Forming) | NH3 + Chorismate → H2O + Pyruvate + H+ + Anthranilate | cytosol | 4.1.3.27 | bba:Bd0234 or sen:SACE_5354 or coo:CCU_19220 or rum:CK1_37660 | -